Parageobacillus thermoglucosidasius NCIMB 11955 genome-scale model (biosustain/p-thermo): Nitrogen metabolism
Organism: Parageobacillus thermoglucosidasius
4 reactions and 6 genes.
The model file names no subsystems; reactions are grouped by the subsystem or pathway that their identifiers have in BiGG, VMH, KEGG or MetaCyc, so a group may be only a fragment of its pathway.

1. Ammonia:ferredoxin oxidoreductase, EC 1.7.7.1
   6 Reduced + 8 H+ + Nitrite => 6 Oxidized + 2 H2O + Ammonium  (cytosol)
   Genes: RTMO00597

2. nitric oxide, NAD(P)H2:oxygen oxidoreductase, EC 1.14.12.17
   NADH + 2 Nitric oxide + 2 Oxygen => H+ + NAD+ + 2 Nitrate  (cytosol)
   Genes: RTMO02323

3. nitric oxide, NADPH2:oxygen oxidoreductase, EC 1.14.12.17
   NADPH + 2 Nitric oxide + 2 Oxygen => H+ + NADP+ + 2 Nitrate  (cytosol)
   Genes: RTMO02323

4. carbamoyl-phosphate synthase (ammonia), EC 6.3.4.16
   ATP + CO2 + Ammonium => ADP + Carbamoyl phosphate + H+  (cytosol)
   Genes: RTMO04125 or RTMO04126 or RTMO03813 or RTMO03815